One subsystem of 160.25 (emmamglass/PATHGENN), a genome-scale metabolic model of Treponema pallidum: 5 reactions and 8 genes.
The model file names no subsystems; reactions are grouped by the subsystem or pathway that their identifiers have in BiGG, VMH, KEGG or MetaCyc, so a group may be only a fragment of its pathway.
The model names genes by KEGG entries, such as fpra:CG447_11805. These are probably homologs, not this organism's own genes.

1. S-Adenosyl-L-Methionine:Cobalt-Precorrin-5B (C1)-Methyltransferase, EC 2.1.1.195
   S-Adenosyl-L-methionine + Cobalt-precorrin 5B <-> S-Adenosyl-homocysteine + Cobalt-precorrin 6 + H+  (cytosol)
   Genes: fpra:CG447_11805 or pth:PTH_0951 or fpr:FP2_02770

2. (S)-4-Amino-5-oxopentanoate 4,5-aminomutase, EC 5.4.3.8
   L-Glutamate1-semialdehyde <-> 5-Aminolevulinate  (cytosol)
   Genes: mgy:MGMSRv2__0130

3. Coproporphyrinogen-Iii:S-Adenosyl-L-Methionine Oxidoreductase(Decarboxylating), EC 1.3.98.3, 1.3.99.22
   CoproporphyrinogenIII + 2 S-Adenosyl-L-methionine <-> 2 L-Methionine + ProtoporphyrinogenIX + 2 5'-Deoxyadenosine + 2 CO2  (cytosol)
   Genes: ssg:Selsp_1763 or dfg:B0537_14340

4. Magnesium-protoporphyrin IX chelatase, EC 6.6.1.1
   Mg + Protoporphyrin + H2O + ATP <-> Mg-protoporphyrin IX + ADP + Phosphate + 3 H+  (cytosol)
   Genes: cdh:CDB402_1400

5. alpha-ribazole 5-phosphate phosphatase, EC 3.1.3.73
   alpha-Ribazole 5'-phosphate + H2O -> alpha-Ribazole + Phosphate  (cytosol)
   Genes: kre:GWK63_00375

Genes: fpra:CG447_11805, pth:PTH_0951, fpr:FP2_02770, mgy:MGMSRv2__0130, ssg:Selsp_1763, dfg:B0537_14340, cdh:CDB402_1400, kre:GWK63_00375

Subsystem: Porphyrin and chlorophyll metabolism